Pentose and glucuronate interconversions - Xanthomonas oryzae pv. oryzae PXO99A
KEGG pathway xop00040
Organism: Xanthomonas oryzae pv. oryzae PXO99A (Prokaryotes > Bacteria > other Gammaproteobacteria > Xanthomonas)
Derived from the reference map by orthology, which does not show that the pathway is active here.
Class: Metabolism > Carbohydrate metabolism

## Glucuronate degradation, glucuronate => pyruvate + glyceraldehyde-3P (module M00061, complete in this genome)
Step 1: D-Glucuronate <=> D-Fructuronate (R01482, EC 5.3.1.12). Catalysed by glucuronate isomerase: uxaC (PXO_03860).
Step 2: D-Fructuronate <=> D-Mannonate. D-Mannonate + NAD+ <=> D-Fructuronate + NADH + H+ (R02454, EC 1.1.1.57). Catalysed by fructuronate reductase: PXO_03857.
Step 3: D-Mannonate <=> 2-Dehydro-3-deoxy-D-gluconate. D-Mannonate <=> 2-Dehydro-3-deoxy-D-gluconate + H2O (R05606, EC 4.2.1.8). Catalysed by mannonate dehydratase: PXO_03854.
Step 4: 2-Dehydro-3-deoxy-D-gluconate <=> 2-Dehydro-3-deoxy-6-phospho-D-gluconate. ATP + 2-Dehydro-3-deoxy-D-gluconate <=> ADP + 2-Dehydro-3-deoxy-6-phospho-D-gluconate (R01541, EC 2.7.1.45). Catalysed by 2-dehydro-3-deoxygluconokinase: PXO_03455.
Step 5: 2-Dehydro-3-deoxy-6-phospho-D-gluconate <=> Pyruvate + D-Glyceraldehyde 3-phosphate. 2-Dehydro-3-deoxy-6-phospho-D-gluconate <=> D-Glyceraldehyde 3-phosphate + Pyruvate (R05605, EC 4.1.2.14). Catalysed by 2-dehydro-3-deoxyphosphogluconate aldolase / (4S)-4-hydroxy-2-oxoglutarate aldolase: PXO_00612.

## Pectin degradation (module M00081, partly present)
Step 1: Pectin => Pectate. Pectin + n H2O <=> n Methanol + Pectate (R02362, EC 3.1.1.11). Catalysed by pectinesterase: PXO_00373.
Step 2: Pectate => Digalacturonate. Pectate + H2O <=> Digalacturonate + Pectate (R02360, EC 3.2.1.15). Catalysed by polygalacturonase: PXO_00376, PXO_04250.
Step 3: Digalacturonate => D-Galacturonate. Reaction R07413. No gene is listed for this step.

## Further reactions
  UDP-glucose <=> UDP-glucuronate. UDP-glucose + H2O + 2 NAD+ <=> UDP-glucuronate + 2 NADH + 2 H+ (R00286, EC 1.1.1.22). Catalysed by UDPglucose 6-dehydrogenase: PXO_01224.
  D-Xylulose <=> D-Xylulose 5-phosphate. ATP + D-Xylulose <=> ADP + D-Xylulose 5-phosphate (R01639, EC 2.7.1.17). Catalysed by xylulokinase: xylB (PXO_00112).
  D-Glucose 1-phosphate => UDP-glucose. UTP + D-Glucose 1-phosphate <=> Diphosphate + UDP-glucose (R00289, EC 2.7.7.9). Catalysed by UTP--glucose-1-phosphate uridylyltransferase: PXO_00897.
  D-Galacturonate <=> D-Tagaturonate (R01983, EC 5.3.1.12). Catalysed by glucuronate isomerase: uxaC.
  2,5-Dioxopentanoate => 2-Oxoglutarate. 2,5-Dioxopentanoate + NADP+ + H2O <=> 2-Oxoglutarate + NADPH + H+ (R00264, EC 1.2.1.26). Catalysed by 2,5-dioxopentanoate dehydrogenase: PXO_01440.
  D-Xylose <=> D-Xylulose (R01432, EC 5.3.1.5). Catalysed by xylose isomerase: xylA (PXO_03848), xylA (PXO_00110).
  Pectate => D-Galacturonate. Pectate + H2O <=> D-Galacturonate + Pectate (R01982, EC 3.2.1.15). Catalysed by polygalacturonase: PXO_00376, PXO_04250.
  Pectate => 4-(4-Deoxy-alpha-D-gluc-4-enuronosyl)-D-galacturonate. Pectate <=> 4-(4-Deoxy-alpha-D-gluc-4-enuronosyl)-D-galacturonate + Pectate (R02361, EC 4.2.2.2). Catalysed by pectate lyase: PXO_02650, PXO_00565.
  5-Dehydro-4-deoxy-D-glucuronate <=> (4S)-4,6-Dihydroxy-2,5-dioxohexanoate (R04383, EC 5.3.1.17). Catalysed by 4-deoxy-L-threo-5-hexosulose-uronate ketol-isomerase: PXO_03675.
  D-Ribulose 5-phosphate <=> D-Xylulose 5-phosphate (R01529, EC 5.1.3.1). Catalysed by ribulose-phosphate 3-epimerase: rpe (PXO_04198).

## Modules complete in this genome
  Glucuronate degradation, glucuronate => pyruvate + glyceraldehyde-3P (M00061)
